Peptide metabolism in Acinetobacter baumannii AB 1650 8
Subsystem of AGORA2 Acinetobacter baumannii AB 1650 8, a genome-scale metabolic model of Acinetobacter baumannii AB 1650 8, version 2.01. It holds 18 reactions and 6 genes.

reaction | equation | compartment | EC | gene rule | PMID
ALAASP1c: Hydrolysis of L-alanyl-L-aspartate | L-alanyl-L-aspartate + H2O ⇌ L-alanine + L-aspartate | cytosol | 3.4.11.23 | (B746_RS0109470 or B746_RS0116590) or B746_RS0111690 or (B746_RS0118030 or B746_RS0116445) or B746_RS0106890 | -
ALAGLN1c: Hydrolysis of L-alanyl-L-glutamine | L-alanyl-L-glutamine + H2O ⇌ L-alanine + L-glutamine | cytosol | 3.4.11.23 | (B746_RS0116590 or B746_RS0109470) or B746_RS0111690 or (B746_RS0116445 or B746_RS0118030) or B746_RS0106890 | -
ALAGLU1c: Hydrolysis of L-alanyl-L-glutamate | L-alanyl-L-glutamate + H2O ⇌ L-alanine + L-glutamate | cytosol | 3.4.11.23 | (B746_RS0109470 or B746_RS0116590) or B746_RS0111690 or (B746_RS0116445 or B746_RS0118030) or B746_RS0106890 | -
ALAGLY1c: Hydrolysis of L-alanylglycine | L-alanylglycine + H2O ⇌ L-alanine + Glycine | cytosol | 3.4.11.23 | (B746_RS0109470 or B746_RS0116590) or B746_RS0111690 or (B746_RS0116445 or B746_RS0118030) or B746_RS0106890 | -
ALAHIS1c: Hydrolysis of L-alanyl-L-histidine | L-alanyl-L-histidine + H2O ⇌ L-alanine + L-histidine | cytosol | 3.4.11.23 | (B746_RS0116590 or B746_RS0109470) or B746_RS0111690 or (B746_RS0116445 or B746_RS0118030) or B746_RS0106890 | -
ALALEU1c: Hydrolysis of L-alanyl-L-leucine | L-alanyl-L-leucine + H2O ⇌ L-alanine + L-leucine | cytosol | 3.4.11.23 | (B746_RS0116590 or B746_RS0109470) or B746_RS0111690 or (B746_RS0116445 or B746_RS0118030) or B746_RS0106890 | -
ALATHR1c: Hydrolysis of L-alanyl-L-threonine | L-alanyl-L-threonine + H2O ⇌ L-alanine + L-threonine | cytosol | 3.4.11.23 | (B746_RS0116590 or B746_RS0109470) or B746_RS0111690 or (B746_RS0116445 or B746_RS0118030) or B746_RS0106890 | -
METALA1c: Hydrolysis of L-methionyl-L-alanine | H2O + L-methionyl-L-alanine ⇌ L-alanine + L-methionine | cytosol | 3.4.11.23 | (B746_RS0109470 or B746_RS0116590) or B746_RS0111690 or (B746_RS0116445 or B746_RS0118030) or B746_RS0106890 | -
GLYMET1c: Hydrolysis of Glycyl-L-methionine | Glycyl-L-methionine + H2O ⇌ Glycine + L-methionine | cytosol | 3.4.11.23 | (B746_RS0116590 or B746_RS0109470) or B746_RS0111690 or (B746_RS0118030 or B746_RS0116445) or B746_RS0106890 | -
GLYASN1c: Hydrolysis of Glycyl-L-asparagine | Glycyl-L-asparagine + H2O ⇌ L-asparagine + Glycine | cytosol | 3.4.11.23 | (B746_RS0116590 or B746_RS0109470) or B746_RS0111690 or (B746_RS0118030 or B746_RS0116445) or B746_RS0106890 | -
GLYASP1c: Hydrolysis of Glycyl-L-aspartate | Glycyl-L-aspartate + H2O ⇌ L-aspartate + Glycine | cytosol | 3.4.11.23 | (B746_RS0109470 or B746_RS0116590) or B746_RS0111690 or (B746_RS0118030 or B746_RS0116445) or B746_RS0106890 | -
GLYGLN1c: Hydrolysis of Glycyl-L-glutamine | Glycyl-L-glutamine + H2O ⇌ L-glutamine + Glycine | cytosol | 3.4.11.23 | (B746_RS0109470 or B746_RS0116590) or B746_RS0111690 or (B746_RS0116445 or B746_RS0118030) or B746_RS0106890 | -
GLYGLU1c: Hydrolysis of Glycyl-L-glutamate | Glycyl-L-glutamate + H2O ⇌ L-glutamate + Glycine | cytosol | 3.4.11.23 | (B746_RS0109470 or B746_RS0116590) or B746_RS0111690 or (B746_RS0118030 or B746_RS0116445) or B746_RS0106890 | -
GLYLEUHYDROc: Hydrolysis of Glycylleucine | Glycylleucine + H2O ⇌ Glycine + L-leucine | cytosol | 3.4.11.2 | (B746_RS0109470 or B746_RS0116590) or B746_RS0111690 or (B746_RS0116445 or B746_RS0118030) or B746_RS0106890 | -
GLYPHEHYc: Hydrolysis of Glycylphenylalanine | Glycylphenylalanine + H2O ⇌ Glycine + L-phenylalanine | cytosol | 3.4.11.2 | (B746_RS0116590 or B746_RS0109470) or B746_RS0111690 or (B746_RS0118030 or B746_RS0116445) or B746_RS0106890 | -
GLYPROPRO1c: Hydrolysis of Prolylglycine | Glycylproline + H2O ⇌ Glycine + L-proline | cytosol | 3.4.13.18 | (B746_RS0109470 or B746_RS0116590) or B746_RS0111690 or (B746_RS0118030 or B746_RS0116445) or B746_RS0106890 | -
GLYTYR1c: Hydrolysis of Glycyl-L-tyrosine | Glycyl-L-tyrosine + H2O ⇌ Glycine + L-tyrosine | cytosol | 3.4.11.23 | (B746_RS0116590 or B746_RS0109470) or B746_RS0111690 or (B746_RS0118030 or B746_RS0116445) or B746_RS0106890 | -
AMPTASEGC: Gly-Cys aminopeptidase | Gly-Cys + H2O → L-cysteine + Glycine | cytosol | - | (B746_RS0109470 or B746_RS0116590) or B746_RS0111690 or (B746_RS0118030 or B746_RS0116445) or B746_RS0106890 | -